AGORA2 Campylobacter jejuni subsp jejuni 60004: Fatty acid synthesis
Organism: Campylobacter jejuni subsp jejuni 60004
109 reactions and 8 genes.

- 2-methylpropionyl-ACP,isobutyryl-ACP + H+ + Malonyl-[acyl-carrier protein] -> 4-methyl-3-oxo-pentanoyl-ACP + acyl carrier protein + CO2 in the cytosol. 2-methylpropionyl-ACPmalonyl-[acyl-carrier-protein] C-acyltransferase (decarboxylating) (EC 2.3.1.41), encoded by CJE11_RS04980 and (CJE11_RS05760 or CJE11_RS02355).
- 4-methyl-3-oxo-pentanoyl-ACP + H+ + NADPH <-> 4-methyl-3-hydroxy-pentanoyl-ACP + NADP+ in the cytosol. 4-methyl-3-oxo-pentanoyl-ACPNADP+ oxidoreductase (EC 1.1.1.100), encoded by CJE11_RS00805 or CJE11_RS00295.
- acyl carrier protein + ATP + laurate -> AMP + Dodecanoyl-ACP (n-C12:0ACP) + Diphosphate in the cytosol. acyl-[acyl-carrier-protein] synthetase  (n-C12:0) (EC 6.2.1.20), no gene assigned.
- Dodecanoyl-ACP (n-C12:0ACP) + H+ + Malonyl-[acyl-carrier protein] -> 3-Oxotetradecanoyl-[acyl-carrier protein] + acyl carrier protein + CO2 in the cytosol. 3-oxoacyl-[acyl-carrier-protein] synthase (n-C14:0) (EC 2.3.1.41), encoded by (CJE11_RS02355 or CJE11_RS05760) and CJE11_RS04980.
- 3-Oxotetradecanoyl-[acyl-carrier protein] + H+ + NADPH <-> (R)-3-Hydroxytetradecanoyl-[acyl-carrier protein] + NADP+ in the cytosol. 3-oxoacyl-[acyl-carrier-protein] reductase (n-C14:0) (EC 1.1.1.100), encoded by (CJE11_RS00805 or CJE11_RS00295) or WP_002858551.1.
- (R)-3-Hydroxytetradecanoyl-[acyl-carrier protein] -> H2O + trans-Tetradec-2-enoyl-[acyl-carrier protein] in the cytosol. 3-hydroxyacyl-[acyl-carrier-protein] dehydratase (n-C14:0) (EC 4.2.1.59), no gene assigned.
- H+ + NADH + trans-Tetradec-2-enoyl-[acyl-carrier protein] -> Myristoyl-ACP (n-C14:0ACP) + NAD+ in the cytosol. enoyl-[acyl-carrier-protein] reductase (NADH) (n-C14:0) (EC 1.3.1.9), encoded by CJE11_RS04255.
- H+ + Malonyl-[acyl-carrier protein] + Myristoyl-ACP (n-C14:0ACP) -> 3-Oxohexadecanoyl-[acyl-carrier protein] + acyl carrier protein + CO2 in the cytosol. 3-oxoacyl-[acyl-carrier-protein] synthase (n-C16:0) (EC 2.3.1.41), encoded by CJE11_RS04980 and (CJE11_RS02355 or CJE11_RS05760).
- 3-Oxohexadecanoyl-[acyl-carrier protein] + H+ + NADPH <-> R-3-hydroxypalmitoyl-[acyl-carrier protein] + NADP+ in the cytosol. 3-oxoacyl-[acyl-carrier-protein] reductase (n-C16:0) (EC 1.1.1.100), encoded by (CJE11_RS00805 or CJE11_RS00295) or WP_002858551.1.
- 3-methylbutanoyl-ACP,isovaleryl-ACP + H+ + Malonyl-[acyl-carrier protein] -> 5-methyl-3-oxo-hexanoyl-ACP + acyl carrier protein + CO2 in the cytosol. 3-methylbutanoyl-ACPmalonyl-[acyl-carrier-protein] C-acyltransferase (decarboxylating) (EC 2.3.1.41), encoded by CJE11_RS04980 and (CJE11_RS05760 or CJE11_RS02355).
- 5-methyl-3-oxo-hexanoyl-ACP + H+ + NADPH <-> 5-methyl-3-hydroxy-hexanoyl-ACP + NADP+ in the cytosol. 5-methyl-3-oxo-hexanoyl-ACPNADP+ oxidoreductase (EC 1.1.1.100), encoded by CJE11_RS00805 or CJE11_RS00295.
- 5-methyl-3-hydroxy-hexanoyl-ACP -> 5-methyl-trans-hex-2-enoyl-ACP + H2O in the cytosol. 5-methyl-3-hydroxy-hexanoyl-ACP hydro-lyase (EC 4.2.1.59), no gene assigned.
- 5-methyl-trans-hex-2-enoyl-ACP + H+ + NADH -> 5-methyl-hexanoyl-ACP + NAD+ in the cytosol. 5-methyl-trans-hex-2-enoyl-ACPNAD+ oxidoreductase (A-specific) (EC 1.3.1.9), encoded by CJE11_RS04255.
- 5-methyl-hexanoyl-ACP + H+ + Malonyl-[acyl-carrier protein] -> 7-methyl-3-oxo-octanoyl-ACP + acyl carrier protein + CO2 in the cytosol. 5-methyl-hexanoyl-ACPmalonyl-[acyl-carrier-protein] C-acyltransferase (decarboxylating) (EC 2.3.1.41), encoded by CJE11_RS04980 and (CJE11_RS05760 or CJE11_RS02355).
- 7-methyl-3-oxo-octanoyl-ACP + H+ + NADPH <-> 7-methyl-3-hydroxy-octanoyl-ACP + NADP+ in the cytosol. 7-methyl-3-oxo-octanoyl-ACPNADP+ oxidoreductase (EC 1.1.1.100), encoded by CJE11_RS00805 or CJE11_RS00295.
- 7-methyl-3-hydroxy-octanoyl-ACP -> 7-methyl-trans-oct-2-enoyl-ACP + H2O in the cytosol. 7-methyl-3-hydroxy-octanoyl-ACP hydro-lyase (EC 4.2.1.59), no gene assigned.
- 7-methyl-trans-oct-2-enoyl-ACP + H+ + NADH -> 7-methyl-octanoyl-ACP + NAD+ in the cytosol. 7-methyl-trans-oct-2-enoyl-ACPNAD+ oxidoreductase (A-specific) (EC 1.3.1.9), encoded by CJE11_RS04255.
- 7-methyl-octanoyl-ACP + H+ + Malonyl-[acyl-carrier protein] -> 9-methyl-3-oxo-decanoyl-ACP + acyl carrier protein + CO2 in the cytosol. 7-methyl-octanoyl-ACPmalonyl-[acyl-carrier-protein] C-acyltransferase (decarboxylating) (EC 2.3.1.41), encoded by (CJE11_RS05760 or CJE11_RS02355) and CJE11_RS04980.
- 9-methyl-3-oxo-decanoyl-ACP + H+ + NADPH <-> 9-methyl-3-hydroxy-decanoyl-ACP + NADP+ in the cytosol. 9-methyl-3-oxo-decanoyl-ACPNADP+ oxidoreductase (EC 1.1.1.100), encoded by CJE11_RS00805 or CJE11_RS00295.
- 9-methyl-3-hydroxy-decanoyl-ACP -> 9-methyl-trans-dec-2-enoyl-ACP + H2O in the cytosol. 9-methyl-3-hydroxy-decanoyl-ACP hydro-lyase (EC 4.2.1.59), no gene assigned.
- 9-methyl-trans-dec-2-enoyl-ACP + H+ + NADH -> 9-methyl-decanoyl-ACP + NAD+ in the cytosol. 9-methyl-trans-dec-2-enoyl-ACPNAD+ oxidoreductase (A-specific) (EC 1.3.1.9), encoded by CJE11_RS04255.
- 9-methyl-decanoyl-ACP + H+ + Malonyl-[acyl-carrier protein] -> 11-methyl-3-oxo-dodecanoyl-ACP + acyl carrier protein + CO2 in the cytosol. 9-methyl-decanoyl-ACPmalonyl-[acyl-carrier-protein] C-acyltransferase (decarboxylating) (EC 2.3.1.41), encoded by (CJE11_RS02355 or CJE11_RS05760) and CJE11_RS04980.
- 11-methyl-3-oxo-dodecanoyl-ACP + H+ + NADPH <-> 11-methyl-3-hydroxy-dodecanoyl-ACP + NADP+ in the cytosol. 11-methyl-3-oxo-dodecanoyl-ACPNADP+ oxidoreductase (EC 1.1.1.100), encoded by CJE11_RS00805 or CJE11_RS00295.
- 11-methyl-3-hydroxy-dodecanoyl-ACP -> 11-methyl-trans-dodec-2-enoyl-ACP + H2O in the cytosol. 11-methyl-3-hydroxy-dodecanoyl-ACP hydro-lyase (EC 4.2.1.59), no gene assigned.
- 11-methyl-trans-dodec-2-enoyl-ACP + H+ + NADH -> 11-methyl-dodecanoyl-ACP + NAD+ in the cytosol. 11-methyl-trans-dodec-2-enoyl-ACPNAD+ oxidoreductase (A-specific) (EC 1.3.1.9), encoded by CJE11_RS04255.
- 11-methyl-dodecanoyl-ACP + H+ + Malonyl-[acyl-carrier protein] -> 13-methyl-3-oxo-tetra-decanoyl-ACP + acyl carrier protein + CO2 in the cytosol. 11-methyl-dodecanoyl-ACPmalonyl-[acyl-carrier-protein] C-acyltransferase (decarboxylating) (EC 2.3.1.41), encoded by CJE11_RS04980 and (CJE11_RS05760 or CJE11_RS02355).
- 13-methyl-3-oxo-tetra-decanoyl-ACP + H+ + NADPH <-> 13-methyl-3-hydroxy-tetra-decanoyl-ACP + NADP+ in the cytosol. 13-methyl-3-oxo-tetra-decanoyl-ACPNADP+ oxidoreductase (EC 1.1.1.100), encoded by CJE11_RS00295 or CJE11_RS00805.
- 13-methyl-3-hydroxy-tetra-decanoyl-ACP -> 13-methyl-trans-tetra-dec-2-enoyl-ACP + H2O in the cytosol. 13-methyl-3-hydroxy-tetra-decanoyl-ACP hydro-lyase (EC 4.2.1.59), no gene assigned.
- 13-methyl-trans-tetra-dec-2-enoyl-ACP + H+ + NADH -> 13-methyl-tetra-decanoyl-ACP + NAD+ in the cytosol. 13-methyl-trans-tetra-dec-2-enoyl-ACPNAD+ oxidoreductase (A-specific) (EC 1.3.1.9), encoded by CJE11_RS04255.
- 13-methyl-tetra-decanoyl-ACP + H+ + Malonyl-[acyl-carrier protein] -> 15-methyl-3-oxo-hexa-decanoyl-ACP + acyl carrier protein + CO2 in the cytosol. 13-methyl-tetra-decanoyl-ACPmalonyl-[acyl-carrier-protein] C-acyltransferase (decarboxylating) (EC 2.3.1.41), encoded by CJE11_RS04980 and (CJE11_RS02355 or CJE11_RS05760).
- 15-methyl-3-oxo-hexa-decanoyl-ACP + H+ + NADPH <-> 15-methyl-3-hydroxy-hexa-decanoyl-ACP + NADP+ in the cytosol. 15-methyl-3-oxo-hexa-decanoyl-ACPNADP+ oxidoreductase (EC 1.1.1.100), encoded by CJE11_RS00805 or CJE11_RS00295.
- 15-methyl-3-hydroxy-hexa-decanoyl-ACP -> 15-methyl-trans-hexa-dec-2-enoyl-ACP + H2O in the cytosol. 15-methyl-3-hydroxy-hexa-decanoyl-ACP hydro-lyase (EC 4.2.1.59), no gene assigned.
- 15-methyl-trans-hexa-dec-2-enoyl-ACP + H+ + NADH -> 15-methyl-hexa-decanoyl-ACP + NAD+ in the cytosol. 15-methyl-trans-hexa-dec-2-enoyl-ACPNAD+ oxidoreductase (A-specific) (EC 1.3.1.9), encoded by CJE11_RS04255.
- 2-methylbutanoyl-ACP,2-methylbutyryl-ACP + H+ + Malonyl-[acyl-carrier protein] -> 4-methyl-3-oxo-hexanoyl-ACP + acyl carrier protein + CO2 in the cytosol. 4-methyl-3-oxo-hexanoyl-ACPmalonyl-[acyl-carrier-protein] C-acyltransferase (decarboxylating) (EC 2.3.1.41), encoded by CJE11_RS04980 and (CJE11_RS02355 or CJE11_RS05760).
- 4-methyl-3-oxo-hexanoyl-ACP + H+ + NADPH <-> 4-methyl-3-hydroxy-hexanoyl-ACP + NADP+ in the cytosol. 4-methyl-3-oxo-hexanoyl-ACPNADP+ oxidoreductase (EC 1.1.1.100), encoded by CJE11_RS00805 or CJE11_RS00295.
- 4-methyl-3-hydroxy-hexanoyl-ACP -> 4-methyl-trans-hex-2-enoyl-ACP + H2O in the cytosol. 4-methyl-3-hydroxy-hexanoyl-ACP hydro-lyase (EC 4.2.1.59), no gene assigned.
- 4-methyl-trans-hex-2-enoyl-ACP + H+ + NADH -> 4-methyl-hexanoyl-ACP + NAD+ in the cytosol. 4-methyl-trans-hex-2-enoyl-ACPNAD+ oxidoreductase (A-specific) (EC 1.3.1.9), encoded by CJE11_RS04255.
- 4-methyl-hexanoyl-ACP + H+ + Malonyl-[acyl-carrier protein] -> 6-methyl-3-oxo-octanoyl-ACP + acyl carrier protein + CO2 in the cytosol. 4-methyl-hexanoyl-ACPmalonyl-[acyl-carrier-protein] C-acyltransferase (decarboxylating) (EC 2.3.1.41), encoded by (CJE11_RS05760 or CJE11_RS02355) and CJE11_RS04980.
- 6-methyl-3-oxo-octanoyl-ACP + H+ + NADPH <-> 6-methyl-3-hydroxy-octanoyl-ACP + NADP+ in the cytosol. 6-methyl-3-oxo-octanoyl-ACPNADP+ oxidoreductase (EC 1.1.1.100), encoded by CJE11_RS00295 or CJE11_RS00805.
- 6-methyl-3-hydroxy-octanoyl-ACP -> 6-methyl-trans-oct-2-enoyl-ACP + H2O in the cytosol. 6-methyl-3-hydroxy-octanoyl-ACP hydro-lyase (EC 4.2.1.59), no gene assigned.
- 6-methyl-trans-oct-2-enoyl-ACP + H+ + NADH -> 6-methyl-octanoyl-ACP + NAD+ in the cytosol. 6-methyl-trans-oct-2-enoyl-ACPNAD+ oxidoreductase (A-specific) (EC 1.3.1.9), encoded by CJE11_RS04255.
- 6-methyl-octanoyl-ACP + H+ + Malonyl-[acyl-carrier protein] -> 8-methyl-3-oxo-decanoyl-ACP + acyl carrier protein + CO2 in the cytosol. 6-methyl-octanoyl-ACPmalonyl-[acyl-carrier-protein] C-acyltransferase (decarboxylating) (EC 2.3.1.41), encoded by CJE11_RS04980 and (CJE11_RS05760 or CJE11_RS02355).
- 8-methyl-3-oxo-decanoyl-ACP + H+ + NADPH <-> 8-methyl-3-hydroxy-decanoyl-ACP + NADP+ in the cytosol. 8-methyl-3-oxo-decanoyl-ACPNADP+ oxidoreductase (EC 1.1.1.100), encoded by CJE11_RS00805 or CJE11_RS00295.
- 8-methyl-3-hydroxy-decanoyl-ACP -> 8-methyl-trans-dec-2-enoyl-ACP + H2O in the cytosol. 8-methyl-3-hydroxy-decanoyl-ACP hydro-lyase (EC 4.2.1.59), no gene assigned.
- 8-methyl-trans-dec-2-enoyl-ACP + H+ + NADH -> 8-methyl-decanoyl-ACP + NAD+ in the cytosol. 8-methyl-trans-dec-2-enoyl-ACPNAD+ oxidoreductase (A-specific) (EC 1.3.1.9), encoded by CJE11_RS04255.
- 8-methyl-decanoyl-ACP + H+ + Malonyl-[acyl-carrier protein] -> 10-methyl-3-oxo-dodecanoyl-ACP + acyl carrier protein + CO2 in the cytosol. 8-methyl-decanoyl-ACPmalonyl-[acyl-carrier-protein] C-acyltransferase (decarboxylating) (EC 2.3.1.41), encoded by CJE11_RS04980 and (CJE11_RS05760 or CJE11_RS02355).
- 10-methyl-3-oxo-dodecanoyl-ACP + H+ + NADPH <-> 10-methyl-3-hydroxy-dodecanoyl-ACP + NADP+ in the cytosol. 10-methyl-3-oxo-dodecanoyl-ACPNADP+ oxidoreductase (EC 1.1.1.100), encoded by CJE11_RS00295 or CJE11_RS00805.
- 10-methyl-3-hydroxy-dodecanoyl-ACP -> 10-methyl-trans-dodec-2-enoyl-ACP + H2O in the cytosol. 10-methyl-3-hydroxy-dodecanoyl-ACP hydro-lyase (EC 4.2.1.59), no gene assigned.
- 10-methyl-trans-dodec-2-enoyl-ACP + H+ + NADH -> 10-methyl-dodecanoyl-ACP + NAD+ in the cytosol. 10-methyl-trans-dodec-2-enoyl-ACPNAD+ oxidoreductase (A-specific) (EC 1.3.1.9), encoded by CJE11_RS04255.
- 10-methyl-dodecanoyl-ACP + H+ + Malonyl-[acyl-carrier protein] -> 12-methyl-3-oxo-tetra-decanoyl-ACP + acyl carrier protein + CO2 in the cytosol. 10-methyl-dodecanoyl-ACPmalonyl-[acyl-carrier-protein] C-acyltransferase (decarboxylating) (EC 2.3.1.41), encoded by (CJE11_RS05760 or CJE11_RS02355) and CJE11_RS04980.
- 12-methyl-3-oxo-tetra-decanoyl-ACP + H+ + NADPH <-> 12-methyl-3-hydroxy-tetra-decanoyl-ACP + NADP+ in the cytosol. 12-methyl-3-oxo-tetra-decanoyl-ACPNADP+ oxidoreductase (EC 1.1.1.100), encoded by CJE11_RS00295 or CJE11_RS00805.
- 12-methyl-3-hydroxy-tetra-decanoyl-ACP -> 12-methyl-trans-tetra-dec-2-enoyl-ACP + H2O in the cytosol. 12-methyl-3-hydroxy-tetra-decanoyl-ACP hydro-lyase (EC 4.2.1.59), no gene assigned.
- 12-methyl-trans-tetra-dec-2-enoyl-ACP + H+ + NADH -> 12-methyl-tetra-decanoyl-ACP + NAD+ in the cytosol. 12-methyl-trans-tetra-dec-2-enoyl-ACPNAD+ oxidoreductase (A-specific) (EC 1.3.1.9), encoded by CJE11_RS04255.
- 12-methyl-tetra-decanoyl-ACP + H+ + Malonyl-[acyl-carrier protein] -> 14-methyl-3-oxo-hexa-decanoyl-ACP + acyl carrier protein + CO2 in the cytosol. 12-methyl-tetra-decanoyl-ACPmalonyl-[acyl-carrier-protein] C-acyltransferase (decarboxylating) (EC 2.3.1.41), encoded by CJE11_RS04980 and (CJE11_RS05760 or CJE11_RS02355).
- 14-methyl-3-oxo-hexa-decanoyl-ACP + H+ + NADPH <-> 14-methyl-3-hydroxy-hexa-decanoyl-ACP + NADP+ in the cytosol. 14-methyl-3-oxo-hexa-decanoyl-ACPNADP+ oxidoreductase (EC 1.1.1.100), encoded by CJE11_RS00805 or CJE11_RS00295.
- 14-methyl-3-hydroxy-hexa-decanoyl-ACP -> 14-methyl-trans-hexa-dec-2-enoyl-ACP + H2O in the cytosol. 14-methyl-3-hydroxy-hexa-decanoyl-ACP hydro-lyase (EC 4.2.1.59), no gene assigned.
- 14-methyl-trans-hexa-dec-2-enoyl-ACP + H+ + NADH -> 14-methyl-hexa-decanoyl-ACP + NAD+ in the cytosol. 14-methyl-trans-hexa-dec-2-enoyl-ACPNAD+ oxidoreductase (A-specific) (EC 1.3.1.9), encoded by CJE11_RS04255.
- 10-methyl-trans-undec-2-enoyl-ACP + H+ + NADH -> 10-methyl-undecanoyl-ACP + NAD+ in the cytosol. 10-methyl-trans-undec-2-enoyl-ACPNAD+ oxidoreductase (A-specific) (EC 1.3.1.9), encoded by CJE11_RS04255.
- 10-methyl-undecanoyl-ACP + H+ + Malonyl-[acyl-carrier protein] -> 12-methyl-3-oxo-tridecanoyl-ACP + acyl carrier protein + CO2 in the cytosol. 10-methyl-undecanoyl-ACPmalonyl-[acyl-carrier-protein] C-acyltransferase (decarboxylating) (EC 2.3.1.41), encoded by (CJE11_RS02355 or CJE11_RS05760) and CJE11_RS04980.
- 12-methyl-3-oxo-tridecanoyl-ACP + H+ + NADPH <-> 12-methyl-3-hydroxy-tridecanoyl-ACP + NADP+ in the cytosol. 12-methyl-3-oxo-tridecanoyl-ACPNADP+ oxidoreductase (EC 1.1.1.100), encoded by CJE11_RS00295 or CJE11_RS00805.
- 12-methyl-trans-tridec-2-enoyl-ACP + H+ + NADH -> 12-methyl-tridecanoyl-ACP + NAD+ in the cytosol. 12-methyl-trans-tridec-2-enoyl-ACPNAD+ oxidoreductase (A-specific) (EC 1.3.1.9), encoded by CJE11_RS04255.
- 12-methyl-tridecanoyl-ACP + H+ + Malonyl-[acyl-carrier protein] -> 14-methyl-3-oxo-pentadecanoyl-ACP + acyl carrier protein + CO2 in the cytosol. 12-methyl-tridecanoyl-ACPmalonyl-[acyl-carrier-protein] C-acyltransferase (decarboxylating) (EC 2.3.1.41), encoded by (CJE11_RS02355 or CJE11_RS05760) and CJE11_RS04980.
- 14-methyl-3-oxo-pentadecanoyl-ACP + H+ + NADPH <-> 14-methyl-3-hydroxy-pentadecanoyl-ACP + NADP+ in the cytosol. 14-methyl-3-oxo-pentadecanoyl-ACPNADP+ oxidoreductase (EC 1.1.1.100), encoded by CJE11_RS00805 or CJE11_RS00295.
- 14-methyl-trans-pentadec-2-enoyl-ACP + H+ + NADH -> 14-methyl-pentadecanoyl-ACP + NAD+ in the cytosol. 14-methyl-trans-pentadec-2-enoyl-ACPNAD+ oxidoreductase (A-specific) (EC 1.3.1.9), encoded by CJE11_RS04255.
- H+ + NADH + trans-Hexadec-2-enoyl-[acyl-carrier protein] -> NAD+ + Palmitoyl-ACP (n-C16:0ACP) in the cytosol. enoyl-[acyl-carrier-protein] reductase (NADH) (n-C16:0) (EC 1.3.1.9), encoded by CJE11_RS04255.
- H+ + Malonyl-[acyl-carrier protein] + Palmitoyl-ACP (n-C16:0ACP) -> 3-Oxooctadecanoyl-[acyl-carrier protein] + acyl carrier protein + CO2 in the cytosol. 3-oxoacyl-[acyl-carrier-protein] synthase (n-C18:0) (EC 2.3.1.41), encoded by (CJE11_RS02355 or CJE11_RS05760) and CJE11_RS04980.
- 3-Oxooctadecanoyl-[acyl-carrier protein] + H+ + NADPH <-> (R)-3-Hydroxyoctadecanoyl-[acyl-carrier protein] + NADP+ in the cytosol. 3-oxoacyl-[acyl-carrier-protein] reductase (n-C18:0) (EC 1.1.1.100), encoded by CJE11_RS00295 or CJE11_RS00805.
- H+ + NADH + trans-octadec-2-enoyl-[acyl-carrier protein] -> NAD+ + Octadecanoyl-ACP (n-C18:0ACP) in the cytosol. enoyl-[acyl-carrier-protein] reductase (NADH) (n-C18:0) (EC 1.3.1.9), encoded by CJE11_RS04255.
- 4-methyl-trans-pent-2-enoyl-ACP + H+ + NADH -> 4-methyl-pentanoyl-ACP + NAD+ in the cytosol. 4-methyl-trans-pent-2-enoyl-ACPNAD+ oxidoreductase (A-specific) (EC 1.3.1.9), encoded by CJE11_RS04255.
- 4-methyl-pentanoyl-ACP + H+ + Malonyl-[acyl-carrier protein] -> 6-methyl-3-oxo-heptanoyl-ACP + acyl carrier protein + CO2 in the cytosol. 4-methyl-pentanoyl-ACPmalonyl-[acyl-carrier-protein] C-acyltransferase (decarboxylating) (EC 2.3.1.41), encoded by CJE11_RS04980 and (CJE11_RS05760 or CJE11_RS02355).
- 6-methyl-3-oxo-heptanoyl-ACP + H+ + NADPH <-> 6-methyl-3-hydroxy-heptanoyl-ACP + NADP+ in the cytosol. 6-methyl-3-oxo-heptanoyl-ACPNADP+ oxidoreductase (EC 1.1.1.100), encoded by CJE11_RS00805 or CJE11_RS00295.
- 6-methyl-trans-hept-2-enoyl-ACP + H+ + NADH -> 6-methyl-heptanoyl-ACP + NAD+ in the cytosol. 6-methyl-trans-hept-2-enoyl-ACPNAD+ oxidoreductase (A-specific) (EC 1.3.1.9), encoded by CJE11_RS04255.
- 6-methyl-heptanoyl-ACP + H+ + Malonyl-[acyl-carrier protein] -> 8-methyl-3-oxo-nonanoyl-ACP + acyl carrier protein + CO2 in the cytosol. 6-methyl-heptanoyl-ACPmalonyl-[acyl-carrier-protein] C-acyltransferase (decarboxylating) (EC 2.3.1.41), encoded by CJE11_RS04980 and (CJE11_RS02355 or CJE11_RS05760).
- 8-methyl-3-oxo-nonanoyl-ACP + H+ + NADPH <-> 8-methyl-3-hydroxy-nonanoyl-ACP + NADP+ in the cytosol. 8-methyl-3-oxo-nonanoyl-ACPNADP+ oxidoreductase (EC 1.1.1.100), encoded by CJE11_RS00295 or CJE11_RS00805.
- 8-methyl-trans-non-2-enoyl-ACP + H+ + NADH -> 8-methyl-nonanoyl-ACP + NAD+ in the cytosol. 8-methyl-trans-non-2-enoyl-ACPNAD+ oxidoreductase (A-specific) (EC 1.3.1.9), encoded by CJE11_RS04255.
- 8-methyl-nonanoyl-ACP + H+ + Malonyl-[acyl-carrier protein] -> 10-methyl-3-oxo-undecanoyl-ACP + acyl carrier protein + CO2 in the cytosol. 8-methyl-nonanoyl-ACPmalonyl-[acyl-carrier-protein] C-acyltransferase (decarboxylating) (EC 2.3.1.41), encoded by (CJE11_RS02355 or CJE11_RS05760) and CJE11_RS04980.
- 10-methyl-3-oxo-undecanoyl-ACP + H+ + NADPH <-> 10-methyl-3-hydroxy-undecanoyl-ACP + NADP+ in the cytosol. 10-methyl-3-oxo-undecanoyl-ACPNADP+ oxidoreductase (EC 1.1.1.100), encoded by CJE11_RS00295 or CJE11_RS00805.
- ATP + CoA + tetradecanoate (n-C14:0) -> AMP + Diphosphate + Tetradecanoyl-CoA (n-C14:0CoA) in the cytosol. Fatty-Acid- Coenzyme A Ligase (Tetradecanoate) (EC 6.2.1.3), no gene assigned.
- Acetoacetyl-CoA + H+ + NADH <-> (S)-3-hydroxybutanoyl-CoA(4-) + NAD+ in the cytosol. 3-hydroxyacyl-CoA dehydrogenase (acetoacetyl-CoA) (EC 1.1.1.35), encoded by (WP_002874744.1 and unknown gene) or WP_002874744.1.
- 3-Oxohexanoyl-CoA + H+ + NADH <-> (S)-3-Hydroxyhexanoyl-CoA + NAD+ in the cytosol. 3-hydroxyacyl-CoA dehydrogenase (3-oxohexanoyl-CoA) (EC 1.1.1.35), encoded by (WP_002874744.1 and unknown gene) or WP_002874744.1.
- 3-Oxooctanoyl-CoA + H+ + NADH <-> (S)-3-Hydroxyoctanoyl-CoA + NAD+ in the cytosol. 3-hydroxyacyl-CoA dehydrogenase (3-oxooctanoyl-CoA) (EC 1.1.1.35), encoded by (unknown gene and WP_002874744.1) or WP_002874744.1.
- 3-Oxodecanoyl-CoA + H+ + NADH <-> (S)-3-Hydroxydecanoyl-CoA + NAD+ in the cytosol. 3-hydroxyacyl-CoA dehydrogenase (3-oxodecanoyl-CoA) (EC 1.1.1.35), encoded by (unknown gene and WP_002874744.1) or WP_002874744.1.
- 3-Oxododecanoyl-CoA + H+ + NADH <-> (S)-3-Hydroxydodecanoyl-CoA + NAD+ in the cytosol. 3-hydroxyacyl-CoA dehydrogenase (3-oxododecanoyl-CoA) (EC 1.1.1.35), encoded by (unknown gene and WP_002874744.1) or WP_002874744.1.
- 3-Oxotetradecanoyl-CoA + H+ + NADH <-> (S)-3-Hydroxytetradecanoyl-CoA + NAD+ in the cytosol. 3-hydroxyacyl-CoA dehydrogenase (3-oxotetradecanoyl-CoA) (EC 1.1.1.35), encoded by (WP_002874744.1 and unknown gene) or WP_002874744.1.
- 3-oxopalmitoyl-CoA(4-) + H+ + NADH <-> (S)-3-Hydroxyhexadecanoyl-CoA + NAD+ in the cytosol. 3-hydroxyacyl-CoA dehydrogenase (3-oxohexadecanoyl-CoA) (EC 1.1.1.35), encoded by (WP_002874744.1 and unknown gene) or WP_002874744.1.
- (2S,3S)-3-hydroxy-2-methylbutanoyl-CoA(4-) + NAD+ <-> 2-methylacetoacetyl-CoA(4-) + H+ + NADH in the cytosol. 3-hydroxyacyl-CoA dehydrogenase (2-Methylacetoacetyl-CoA) (EC 1.1.1.35), encoded by (unknown gene and WP_002874744.1) or WP_002874744.1.
- (3S)-3-Hydroxyadipyl-CoA + NAD+ -> H+ + NADH + 3-Oxoadipyl-CoA in the cytosol. 3-hydroxyadipyl-CoA dehydrogenase (NADH) (EC 1.1.1.35), encoded by (unknown gene and WP_002874744.1) or WP_002874744.1.
- Acetyl-ACP + H+ + Malonyl-[acyl-carrier protein] -> acyl carrier protein + Acetoacetyl-ACP + CO2 in the cytosol. beta-ketoacyl-ACP synthase (EC 2.3.1.41), encoded by (CJE11_RS05760 or CJE11_RS02355) and CJE11_RS04980.
- Acetoacetyl-ACP + H+ + NADPH <-> (3R)-3-Hydroxyacyl-[acyl-carrier protein] + NADP+ in the cytosol. 3-oxoacyl-[acyl-carrier-protein] reductase (n-C4:0) (EC 1.1.1.100), encoded by (CJE11_RS00295 or CJE11_RS00805) or WP_002858551.1.
- (3R)-3-Hydroxyacyl-[acyl-carrier protein] -> But-2-enoyl-[acyl-carrier protein] + H2O in the cytosol. 3-hydroxyacyl-[acyl-carrier-protein] dehydratase (n-C4:0) (EC 4.2.1.59), no gene assigned.
- But-2-enoyl-[acyl-carrier protein] + H+ + NADH -> Butyryl-ACP (n-C4:0ACP) + NAD+ in the cytosol. enoyl-[acyl-carrier-protein] reductase (NADH) (n-C4:0) (EC 1.3.1.9), encoded by CJE11_RS04255.
- Butyryl-ACP (n-C4:0ACP) + H+ + Malonyl-[acyl-carrier protein] -> 3-Oxohexanoyl-[acyl-carrier protein] + acyl carrier protein + CO2 in the cytosol. 3-oxoacyl-[acyl-carrier-protein] synthase (n-C6:0) (EC 2.3.1.41), encoded by (CJE11_RS02355 or CJE11_RS05760) and CJE11_RS04980.
- 3-Oxohexanoyl-[acyl-carrier protein] + H+ + NADPH <-> (R)-3-Hydroxyhexanoyl-[acyl-carrier protein] + NADP+ in the cytosol. 3-oxoacyl-[acyl-carrier-protein] reductase (n-C6:0) (EC 1.1.1.100), encoded by (CJE11_RS00805 or CJE11_RS00295) or WP_002858551.1.
- (R)-3-Hydroxyhexanoyl-[acyl-carrier protein] -> H2O + trans-Hex-2-enoyl-[acyl-carrier protein] in the cytosol. 3-hydroxyacyl-[acyl-carrier-protein] dehydratase (n-C6:0) (EC 4.2.1.59), no gene assigned.
- H+ + NADH + trans-Hex-2-enoyl-[acyl-carrier protein] -> Hexanoyl-ACP (n-C6:0ACP) + NAD+ in the cytosol. enoyl-[acyl-carrier-protein] reductase (NADH) (n-C6:0) (EC 1.3.1.9), encoded by CJE11_RS04255.
- H+ + Hexanoyl-ACP (n-C6:0ACP) + Malonyl-[acyl-carrier protein] -> 3-Oxooctanoyl-[acyl-carrier protein] + acyl carrier protein + CO2 in the cytosol. 3-oxoacyl-[acyl-carrier-protein] synthase (n-C8:0) (EC 2.3.1.41), encoded by CJE11_RS04980 and (CJE11_RS02355 or CJE11_RS05760).
- 3-Oxooctanoyl-[acyl-carrier protein] + H+ + NADPH <-> (R)-3-Hydroxyoctanoyl-[acyl-carrier protein] + NADP+ in the cytosol. 3-oxoacyl-[acyl-carrier-protein] reductase (n-C8:0) (EC 1.1.1.100), encoded by (CJE11_RS00295 or CJE11_RS00805) or WP_002858551.1.
- (R)-3-Hydroxyoctanoyl-[acyl-carrier protein] -> H2O + trans-Oct-2-enoyl-[acyl-carrier protein] in the cytosol. 3-hydroxyacyl-[acyl-carrier-protein] dehydratase (n-C8:0) (EC 4.2.1.59), no gene assigned.
- H+ + NADH + trans-Oct-2-enoyl-[acyl-carrier protein] -> NAD+ + Octanoyl-ACP (n-C8:0ACP) in the cytosol. enoyl-[acyl-carrier-protein] reductase (NADH) (n-C8:0) (EC 1.3.1.9), encoded by CJE11_RS04255.
- H+ + Malonyl-[acyl-carrier protein] + Octanoyl-ACP (n-C8:0ACP) -> 3-Oxodecanoyl-[acyl-carrier protein] + acyl carrier protein + CO2 in the cytosol. 3-oxoacyl-[acyl-carrier-protein] synthase (n-C10:0) (EC 2.3.1.41), encoded by CJE11_RS04980 and (CJE11_RS05760 or CJE11_RS02355).
- 3-Oxodecanoyl-[acyl-carrier protein] + H+ + NADPH <-> (R)-3-Hydroxydecanoyl-[acyl-carrier protein] + NADP+ in the cytosol. 3-oxoacyl-[acyl-carrier-protein] reductase (n-C10:0) (EC 1.1.1.100), encoded by (CJE11_RS00805 or CJE11_RS00295) or WP_002858551.1.
- (R)-3-Hydroxydecanoyl-[acyl-carrier protein] -> H2O + trans-Dec-2-enoyl-[acyl-carrier protein] in the cytosol. 3-hydroxyacyl-[acyl-carrier-protein] dehydratase (n-C10:0) (EC 4.2.1.59), no gene assigned.
- H+ + NADH + trans-Dec-2-enoyl-[acyl-carrier protein] -> Decanoyl-ACP (n-C10:0ACP) + NAD+ in the cytosol. enoyl-[acyl-carrier-protein] reductase (NADH) (n-C10:0) (EC 1.3.1.9), encoded by CJE11_RS04255.
- Decanoyl-ACP (n-C10:0ACP) + H+ + Malonyl-[acyl-carrier protein] -> 3-Oxododecanoyl-[acyl-carrier protein] + acyl carrier protein + CO2 in the cytosol. 3-oxoacyl-[acyl-carrier-protein] synthase (n-C12:0) (EC 2.3.1.41), encoded by (CJE11_RS05760 or CJE11_RS02355) and CJE11_RS04980.
- 3-Oxododecanoyl-[acyl-carrier protein] + H+ + NADPH <-> (R)-3-Hydroxydodecanoyl-[acyl-carrier protein] + NADP+ in the cytosol. 3-oxoacyl-[acyl-carrier-protein] reductase (n-C12:0) (EC 1.1.1.100), encoded by (CJE11_RS00295 or CJE11_RS00805) or WP_002858551.1.
- (R)-3-Hydroxydodecanoyl-[acyl-carrier protein] -> H2O + trans-Dodec-2-enoyl-[acyl-carrier protein] in the cytosol. 3-hydroxyacyl-[acyl-carrier-protein] dehydratase (n-C12:0) (EC 4.2.1.59), no gene assigned.
- H+ + NADH + trans-Dodec-2-enoyl-[acyl-carrier protein] -> Dodecanoyl-ACP (n-C12:0ACP) + NAD+ in the cytosol. enoyl-[acyl-carrier-protein] reductase (NADH) (n-C12:0) (EC 1.3.1.9), encoded by CJE11_RS04255.
- Acetoacetyl-ACP + 23 H+ + 7 Malonyl-[acyl-carrier protein] + 16 NADPH -> 7 acyl carrier protein + 7 CO2 + 8 H2O + 16 NADP+ + Octadecanoyl-ACP (n-C18:0ACP) in the cytosol. Fatty acid biosynthesis (n-C18:0), no gene assigned.
- 3-Oxostearoyl-ACP + H+ + NADPH -> 3-Hydroxystearoyl-ACP + NADP+ in the cytosol. Fatty Acid Synthase Polyunsaturated Fatty Acid Biosynthesis (EC 2.3.1.85), encoded by WP_002858551.1.

Genes: CJE11_RS00805, CJE11_RS00295, WP_002858551.1, CJE11_RS04980, CJE11_RS05760, CJE11_RS02355, CJE11_RS04255, WP_002874744.1